Pathway: Biosynthesis of secondary metabolites - Klebsiella variicola KP5-1 (part 1 of 3)
KEGG pathway kpk01110
Organism: Klebsiella variicola KP5-1 (Prokaryotes > Bacteria > Enterobacteria > Klebsiella)
Projected from a reference pathway through KEGG orthologs, so not all of it need apply to this organism.
Class: Pathway map

[Valine/isoleucine biosynthesis, pyruvate => valine / 2-oxobutanoate => isoleucine (module M00019, complete in this genome)]
(1) Pyruvate <=> (S)-2-Acetolactate. (S)-2-Acetolactate + CO2 <=> 2 Pyruvate (R00226, EC 2.2.1.6). Catalysed by acetolactate synthase I/II/III large subunit: A593_05610, A593_10570, A593_11440, A593_14815, A593_25265; acetolactate synthase I/III small subunit: A593_10565, ilvH (A593_14820); acetolactate synthase II small subunit: ilvM (A593_11445).
(2) (S)-2-Acetolactate <=> 3-Hydroxy-3-methyl-2-oxobutanoic acid (R05071, EC 1.1.1.86). Catalysed by ketol-acid reductoisomerase: A593_11470.
(3) 3-Hydroxy-3-methyl-2-oxobutanoic acid <=> (R)-2,3-Dihydroxy-3-methylbutanoate. (R)-2,3-Dihydroxy-3-methylbutanoate + NADP+ <=> 3-Hydroxy-3-methyl-2-oxobutanoic acid + NADPH + H+ (R04440, EC 1.1.1.86). Catalysed by ketol-acid reductoisomerase: A593_11470.
* Alternative to steps 2-3: (S)-2-Acetolactate => (R)-2,3-Dihydroxy-3-methylbutanoate. (R)-2,3-Dihydroxy-3-methylbutanoate + NADP+ <=> (S)-2-Acetolactate + NADPH + H+ (R04439, EC 1.1.1.86). Catalysed by ketol-acid reductoisomerase: A593_11470.
(4) (R)-2,3-Dihydroxy-3-methylbutanoate <=> 3-Methyl-2-oxobutanoic acid. (R)-2,3-Dihydroxy-3-methylbutanoate <=> 3-Methyl-2-oxobutanoic acid + H2O (R04441, EC 4.2.1.9). Catalysed by dihydroxy-acid dehydratase: A593_11455.
(5) 3-Methyl-2-oxobutanoic acid <=> L-Valine. L-Valine + 2-Oxoglutarate <=> 3-Methyl-2-oxobutanoic acid + L-Glutamate (R01214, EC 2.6.1.42). Catalysed by branched-chain amino acid aminotransferase: A593_11450.
(6) New starting compound: 2-Oxobutanoate <=> (S)-2-Aceto-2-hydroxybutanoate. Pyruvate + 2-Oxobutanoate <=> (S)-2-Aceto-2-hydroxybutanoate + CO2 (R08648, EC 2.2.1.6). Catalysed by acetolactate synthase I/II/III large subunit: A593_05610, A593_10570, A593_11440, A593_14815, A593_25265; acetolactate synthase I/III small subunit: A593_10565, ilvH; acetolactate synthase II small subunit: ilvM.
(7) (S)-2-Aceto-2-hydroxybutanoate <=> (R)-3-Hydroxy-3-methyl-2-oxopentanoate (R05069, EC 1.1.1.86). Catalysed by ketol-acid reductoisomerase: A593_11470.
(8) (R)-3-Hydroxy-3-methyl-2-oxopentanoate <=> (R)-2,3-Dihydroxy-3-methylpentanoate. (R)-2,3-Dihydroxy-3-methylpentanoate + NADP+ <=> (R)-3-Hydroxy-3-methyl-2-oxopentanoate + NADPH + H+ (R05068, EC 1.1.1.86). Catalysed by ketol-acid reductoisomerase: A593_11470.
(9) (R)-2,3-Dihydroxy-3-methylpentanoate <=> (S)-3-Methyl-2-oxopentanoic acid. (R)-2,3-Dihydroxy-3-methylpentanoate <=> (S)-3-Methyl-2-oxopentanoic acid + H2O (R05070, EC 4.2.1.9). Catalysed by dihydroxy-acid dehydratase: A593_11455.
(10) (S)-3-Methyl-2-oxopentanoic acid <=> L-Isoleucine. L-Isoleucine + 2-Oxoglutarate <=> (S)-3-Methyl-2-oxopentanoic acid + L-Glutamate (R02199, EC 2.6.1.42). Catalysed by branched-chain amino acid aminotransferase: A593_11450.

[Histidine biosynthesis, PRPP => histidine (module M00026, complete in this genome)]
(1) 5-Phospho-alpha-D-ribose 1-diphosphate <=> 1-(5-Phospho-D-ribosyl)-ATP. 1-(5-Phospho-D-ribosyl)-ATP + Diphosphate <=> ATP + 5-Phospho-alpha-D-ribose 1-diphosphate (R01071, EC 2.4.2.17). Catalysed by ATP phosphoribosyltransferase: hisG (A593_02225).
(2) 1-(5-Phospho-D-ribosyl)-ATP <=> Phosphoribosyl-AMP. 1-(5-Phospho-D-ribosyl)-ATP + H2O <=> Phosphoribosyl-AMP + Diphosphate (R04035, EC 3.6.1.31). Catalysed by phosphoribosyl-AMP cyclohydrolase / phosphoribosyl-ATP pyrophosphohydrolase: A593_02260.
(3) Phosphoribosyl-AMP <=> 5-(5-Phospho-D-ribosylaminoformimino)-1-(5-phosphoribosyl)-imidazole-4-carboxamide. Phosphoribosyl-AMP + H2O <=> 5-(5-Phospho-D-ribosylaminoformimino)-1-(5-phosphoribosyl)-imidazole-4-carboxamide (R04037, EC 3.5.4.19). Catalysed by phosphoribosyl-AMP cyclohydrolase / phosphoribosyl-ATP pyrophosphohydrolase: A593_02260.
(4) 5-(5-Phospho-D-ribosylaminoformimino)-1-(5-phosphoribosyl)-imidazole-4-carboxamide <=> N-(5'-Phospho-D-1'-ribulosylformimino)-5-amino-1-(5''-phospho-D-ribosyl)-4-imidazolecarboxamide (R04640, EC 5.3.1.16). Catalysed by phosphoribosylformimino-5-aminoimidazole carboxamide ribotide isomerase: A593_02250.
(5) N-(5'-Phospho-D-1'-ribulosylformimino)-5-amino-1-(5''-phospho-D-ribosyl)-4-imidazolecarboxamide <=> D-erythro-1-(Imidazol-4-yl)glycerol 3-phosphate. N-(5'-Phospho-D-1'-ribulosylformimino)-5-amino-1-(5''-phospho-D-ribosyl)-4-imidazolecarboxamide + L-Glutamine <=> D-erythro-1-(Imidazol-4-yl)glycerol 3-phosphate + 1-(5'-Phosphoribosyl)-5-amino-4-imidazolecarboxamide + L-Glutamate (R04558, EC 4.3.2.10). Catalysed by imidazole glycerol-phosphate synthase subunit HisF: A593_02255; imidazole glycerol-phosphate synthase subunit HisH: hisH (A593_02245).
(6) D-erythro-1-(Imidazol-4-yl)glycerol 3-phosphate <=> 3-(Imidazol-4-yl)-2-oxopropyl phosphate. D-erythro-1-(Imidazol-4-yl)glycerol 3-phosphate <=> 3-(Imidazol-4-yl)-2-oxopropyl phosphate + H2O (R03457, EC 4.2.1.19). Catalysed by imidazoleglycerol-phosphate dehydratase / histidinol-phosphatase: A593_02240.
(7) 3-(Imidazol-4-yl)-2-oxopropyl phosphate <=> L-Histidinol phosphate. L-Histidinol phosphate + 2-Oxoglutarate <=> 3-(Imidazol-4-yl)-2-oxopropyl phosphate + L-Glutamate (R03243, EC 2.6.1.9). Catalysed by histidinol-phosphate aminotransferase: A593_02235.
(8) L-Histidinol phosphate <=> L-Histidinol. L-Histidinol phosphate + H2O <=> L-Histidinol + Orthophosphate (R03013, EC 3.1.3.15). Catalysed by imidazoleglycerol-phosphate dehydratase / histidinol-phosphatase: A593_02240.
(9) L-Histidinol <=> L-Histidinal. L-Histidinol + NAD+ <=> L-Histidinal + NADH + H+ (R03012, EC 1.1.1.23). Catalysed by histidinol dehydrogenase: hisD (A593_02230), A593_26090.
(10) L-Histidinal <=> L-Histidine. L-Histidinal + H2O + NAD+ <=> L-Histidine + NADH + H+ (R01163, EC 1.1.1.23). Catalysed by histidinol dehydrogenase: hisD, A593_26090.

[Riboflavin biosynthesis, plants and bacteria, GTP => riboflavin/FMN/FAD (module M00125, complete in this genome)]
(1) GTP <=> 2,5-Diamino-6-(5-phospho-D-ribosylamino)pyrimidin-4(3H)-one. GTP + 4 H2O <=> Formate + 2,5-Diamino-6-(5-phospho-D-ribosylamino)pyrimidin-4(3H)-one + 2 Orthophosphate (R00425, EC 3.5.4.25). Catalysed by GTP cyclohydrolase II: ribA (A593_21110).
(2) 2,5-Diamino-6-(5-phospho-D-ribosylamino)pyrimidin-4(3H)-one <=> 5-Amino-6-(5'-phosphoribosylamino)uracil. 2,5-Diamino-6-(5-phospho-D-ribosylamino)pyrimidin-4(3H)-one + H2O <=> 5-Amino-6-(5'-phosphoribosylamino)uracil + Ammonia (R03459, EC 3.5.4.26). Catalysed by diaminohydroxyphosphoribosylaminopyrimidine deaminase / 5-amino-6-(5-phosphoribosylamino)uracil reductase: ribD (A593_16215).
(3) 5-Amino-6-(5'-phosphoribosylamino)uracil <=> 5-Amino-6-(5'-phospho-D-ribitylamino)uracil. 5-Amino-6-(5'-phospho-D-ribitylamino)uracil + NADP+ <=> 5-Amino-6-(5'-phosphoribosylamino)uracil + NADPH + H+ (R03458, EC 1.1.1.193). Catalysed by diaminohydroxyphosphoribosylaminopyrimidine deaminase / 5-amino-6-(5-phosphoribosylamino)uracil reductase: ribD.
(4) 5-Amino-6-(5'-phospho-D-ribitylamino)uracil <=> 5-Amino-6-(1-D-ribitylamino)uracil. 5-Amino-6-(5'-phospho-D-ribitylamino)uracil + H2O <=> 5-Amino-6-(1-D-ribitylamino)uracil + Orthophosphate (R07280, EC 3.1.3.104). Catalysed by FMN hydrolase / 5-amino-6-(5-phospho-D-ribitylamino)uracil phosphatase: A593_18885; FMN hydrolase / 5-amino-6-(5-phospho-D-ribitylamino)uracil phosphatase: A593_11665.
(5) New starting compound: D-Ribulose 5-phosphate <=> L-3,4-Dihydroxybutan-2-one 4-phosphate. D-Ribulose 5-phosphate <=> L-3,4-Dihydroxybutan-2-one 4-phosphate + Formate (R07281, EC 4.1.99.12). Catalysed by 3,4-dihydroxy 2-butanone 4-phosphate synthase: ribB (A593_07320).
(6) 5-Amino-6-(1-D-ribitylamino)uracil + L-3,4-Dihydroxybutan-2-one 4-phosphate <=> 6,7-Dimethyl-8-(D-ribityl)lumazine. 5-Amino-6-(1-D-ribitylamino)uracil + L-3,4-Dihydroxybutan-2-one 4-phosphate <=> 6,7-Dimethyl-8-(D-ribityl)lumazine + 2 H2O + Orthophosphate (R04457, EC 2.5.1.78). Catalysed by 6,7-dimethyl-8-ribityllumazine synthase: ribH (A593_16220).
(7) 6,7-Dimethyl-8-(D-ribityl)lumazine <=> Riboflavin. 2 6,7-Dimethyl-8-(D-ribityl)lumazine <=> Riboflavin + 5-Amino-6-(1-D-ribitylamino)uracil (R00066, EC 2.5.1.9). Catalysed by riboflavin synthase: A593_24885.
(8) Riboflavin <=> FMN. ATP + Riboflavin <=> ADP + FMN (R00549, EC 2.7.1.26). Catalysed by riboflavin kinase / FMN adenylyltransferase: A593_14445.
(9) FMN <=> FAD. ATP + FMN <=> Diphosphate + FAD (R00161, EC 2.7.7.2). Catalysed by riboflavin kinase / FMN adenylyltransferase: A593_14445.

[Menaquinone biosynthesis, chorismate (+ polyprenyl-PP) => menaquinol (module M00116, complete in this genome)]
(1) Chorismate <=> Isochorismate (R01717, EC 5.4.4.2). Catalysed by isochorismate synthase: A593_17515; menaquinone-specific isochorismate synthase: A593_03180.
(2) Isochorismate <=> 2-Succinyl-5-enolpyruvyl-6-hydroxy-3-cyclohexene-1-carboxylate. Isochorismate + 2-Oxoglutarate <=> 2-Succinyl-5-enolpyruvyl-6-hydroxy-3-cyclohexene-1-carboxylate + CO2 (R08165, EC 2.2.1.9). Catalysed by 2-succinyl-5-enolpyruvyl-6-hydroxy-3-cyclohexene-1-carboxylate synthase: A593_03175.
(3) 2-Succinyl-5-enolpyruvyl-6-hydroxy-3-cyclohexene-1-carboxylate <=> (1R,6R)-6-Hydroxy-2-succinylcyclohexa-2,4-diene-1-carboxylate. 2-Succinyl-5-enolpyruvyl-6-hydroxy-3-cyclohexene-1-carboxylate <=> (1R,6R)-6-Hydroxy-2-succinylcyclohexa-2,4-diene-1-carboxylate + Pyruvate (R08166, EC 4.2.99.20). Catalysed by 2-succinyl-6-hydroxy-2,4-cyclohexadiene-1-carboxylate synthase: A593_03170.
(4) (1R,6R)-6-Hydroxy-2-succinylcyclohexa-2,4-diene-1-carboxylate <=> 2-Succinylbenzoate. 2-Succinylbenzoate + H2O <=> (1R,6R)-6-Hydroxy-2-succinylcyclohexa-2,4-diene-1-carboxylate (R04031, EC 4.2.1.113). Catalysed by o-succinylbenzoate synthase: A593_03160.
(5) 2-Succinylbenzoate <=> 2-Succinylbenzoyl-CoA. ATP + 2-Succinylbenzoate + CoA <=> AMP + Diphosphate + 2-Succinylbenzoyl-CoA (R04030, EC 6.2.1.26). Catalysed by o-succinylbenzoate---CoA ligase: A593_03155.
(6) 2-Succinylbenzoyl-CoA <=> 1,4-Dihydroxy-2-naphthoyl-CoA. 2-Succinylbenzoyl-CoA <=> 1,4-Dihydroxy-2-naphthoyl-CoA + H2O (R07263, EC 4.1.3.36). Catalysed by naphthoate synthase: A593_03165.
(7) 1,4-Dihydroxy-2-naphthoyl-CoA <=> 1,4-Dihydroxy-2-naphthoate. 1,4-Dihydroxy-2-naphthoyl-CoA + H2O <=> 1,4-Dihydroxy-2-naphthoate + CoA (R07262, EC 3.1.2.28). Catalysed by 1,4-dihydroxy-2-naphthoyl-CoA hydrolase: A593_00350.
(8) 1,4-Dihydroxy-2-naphthoate + all-trans-Polyprenyl diphosphate <=> Demethylmenaquinol. all-trans-Polyprenyl diphosphate + 1,4-Dihydroxy-2-naphthoate <=> Demethylmenaquinol + Diphosphate + CO2 (R10757, EC 2.5.1.74). Catalysed by 1,4-dihydroxy-2-naphthoate polyprenyltransferase: A593_11260.
(9) Demethylmenaquinol <=> Menaquinol. Demethylmenaquinol + S-Adenosyl-L-methionine <=> Menaquinol + S-Adenosyl-L-homocysteine (R09736, EC 2.1.1.163). Catalysed by demethylmenaquinone methyltransferase / 2-methoxy-6-polyprenyl-1,4-benzoquinol methylase: ubiE (A593_11755).

[Ubiquinone biosynthesis, prokaryotes, chorismate (+ polyprenyl-PP) => ubiquinol (module M00117, complete in this genome)]
(1) Chorismate <=> 4-Hydroxybenzoate. 4-Hydroxybenzoate + Pyruvate <=> Chorismate (R01302, EC 4.1.3.40). Catalysed by chorismate lyase: ubiC (A593_12215).
(2) 4-Hydroxybenzoate + all-trans-Polyprenyl diphosphate <=> 4-Hydroxy-3-polyprenylbenzoate. all-trans-Polyprenyl diphosphate + 4-Hydroxybenzoate <=> 4-Hydroxy-3-polyprenylbenzoate + Diphosphate (R05000, EC 2.5.1.39). Catalysed by 4-hydroxybenzoate polyprenyltransferase: ubiA (A593_12220).
(3) 4-Hydroxy-3-polyprenylbenzoate <=> 2-Polyprenylphenol. 2-Polyprenylphenol + CO2 <=> 4-Hydroxy-3-polyprenylbenzoate (R04985, EC 4.1.1.98). Catalysed by 4-hydroxy-3-polyprenylbenzoate decarboxylase: A593_11795; flavin prenyltransferase: A593_03365, A593_05675.
(4) 2-Polyprenylphenol <=> 2-Polyprenyl-6-hydroxyphenol. 2-Polyprenylphenol + NADPH + H+ + Oxygen <=> 2-Polyprenyl-6-hydroxyphenol + NADP+ + H2O (R08768, EC 1.14.13.240). Catalysed by 2-polyprenylphenol 6-hydroxylase: A593_06880.
(5) 2-Polyprenyl-6-hydroxyphenol <=> 2-Polyprenyl-6-methoxyphenol. 2-Polyprenyl-6-hydroxyphenol + S-Adenosyl-L-methionine <=> 2-Polyprenyl-6-methoxyphenol + S-Adenosyl-L-homocysteine (R08769, EC 2.1.1.222). Catalysed by 2-polyprenyl-6-hydroxyphenyl methylase / 3-demethylubiquinone-9 3-methyltransferase: A593_03065.
(6) 2-Polyprenyl-6-methoxyphenol <=> 2-Methoxy-6-all-trans-polyprenyl-1,4-benzoquinol. 2-Polyprenyl-6-methoxyphenol + Oxygen <=> 2-Methoxy-6-all-trans-polyprenyl-1,4-benzoquinol + H2O (R12658, EC 1.14.13.-). Catalysed by 2-octaprenyl-6-methoxyphenol hydroxylase: A593_06885.
(7) 2-Methoxy-6-all-trans-polyprenyl-1,4-benzoquinol <=> 5-Methoxy-2-methyl-3-(all-trans-polyprenyl)benzene-1,4-diol. S-Adenosyl-L-methionine + 2-Methoxy-6-all-trans-polyprenyl-1,4-benzoquinol <=> S-Adenosyl-L-homocysteine + 5-Methoxy-2-methyl-3-(all-trans-polyprenyl)benzene-1,4-diol (R09737, EC 2.1.1.201). Catalysed by demethylmenaquinone methyltransferase / 2-methoxy-6-polyprenyl-1,4-benzoquinol methylase: ubiE.
(8) 5-Methoxy-2-methyl-3-(all-trans-polyprenyl)benzene-1,4-diol <=> 3-Demethylubiquinol. 5-Methoxy-2-methyl-3-(all-trans-polyprenyl)benzene-1,4-diol + Reduced acceptor + Oxygen <=> 3-Demethylubiquinol + Acceptor + H2O (R12067, EC 1.14.99.60). Catalysed by 3-demethoxyubiquinol 3-hydroxylase: ubiF (A593_17910).
(9) 3-Demethylubiquinol <=> Ubiquinol. S-Adenosyl-L-methionine + 3-Demethylubiquinol <=> S-Adenosyl-L-homocysteine + Ubiquinol (R12657, EC 2.1.1.64). Catalysed by 2-polyprenyl-6-hydroxyphenyl methylase / 3-demethylubiquinone-9 3-methyltransferase: A593_03065.

[C5 isoprenoid biosynthesis, non-mevalonate pathway (module M00096, complete in this genome)]
(1) D-Glyceraldehyde 3-phosphate + Pyruvate <=> 1-Deoxy-D-xylulose 5-phosphate. Pyruvate + D-Glyceraldehyde 3-phosphate <=> 1-Deoxy-D-xylulose 5-phosphate + CO2 (R05636, EC 2.2.1.7). Catalysed by 1-deoxy-D-xylulose-5-phosphate synthase: A593_16245.
(2) 1-Deoxy-D-xylulose 5-phosphate <=> 2-C-Methyl-D-erythritol 4-phosphate. 2-C-Methyl-D-erythritol 4-phosphate + NADP+ <=> 1-Deoxy-D-xylulose 5-phosphate + NADPH + H+ (R05688, EC 1.1.1.267). Catalysed by 1-deoxy-D-xylulose-5-phosphate reductoisomerase: A593_15345.
(3) 2-C-Methyl-D-erythritol 4-phosphate <=> 4-(Cytidine 5'-diphospho)-2-C-methyl-D-erythritol. 2-C-Methyl-D-erythritol 4-phosphate + CTP <=> 4-(Cytidine 5'-diphospho)-2-C-methyl-D-erythritol + Diphosphate (R05633, EC 2.7.7.60). Catalysed by 2-C-methyl-D-erythritol 4-phosphate cytidylyltransferase: A593_05730.
(4) 4-(Cytidine 5'-diphospho)-2-C-methyl-D-erythritol <=> 2-Phospho-4-(cytidine 5'-diphospho)-2-C-methyl-D-erythritol. 4-(Cytidine 5'-diphospho)-2-C-methyl-D-erythritol + ATP <=> 2-Phospho-4-(cytidine 5'-diphospho)-2-C-methyl-D-erythritol + ADP (R05634, EC 2.7.1.148). Catalysed by 4-diphosphocytidyl-2-C-methyl-D-erythritol kinase: A593_00760.
(5) 2-Phospho-4-(cytidine 5'-diphospho)-2-C-methyl-D-erythritol <=> 2-C-Methyl-D-erythritol 2,4-cyclodiphosphate. 2-Phospho-4-(cytidine 5'-diphospho)-2-C-methyl-D-erythritol <=> 2-C-Methyl-D-erythritol 2,4-cyclodiphosphate + CMP (R05637, EC 4.6.1.12). Catalysed by 2-C-methyl-D-erythritol 2,4-cyclodiphosphate synthase: ispF (A593_05725).
(6) 2-C-Methyl-D-erythritol 2,4-cyclodiphosphate <=> 1-Hydroxy-2-methyl-2-butenyl 4-diphosphate. 2-C-Methyl-D-erythritol 2,4-cyclodiphosphate + 2 Reduced ferredoxin <=> 1-Hydroxy-2-methyl-2-butenyl 4-diphosphate + H2O + 2 Oxidized ferredoxin (R08689, EC 1.17.7.1). Catalysed by (E)-4-hydroxy-3-methylbut-2-enyl-diphosphate synthase: A593_04480. Alternatively: 1-Hydroxy-2-methyl-2-butenyl 4-diphosphate + H2O + Oxidized flavodoxin <=> 2-C-Methyl-D-erythritol 2,4-cyclodiphosphate + Reduced flavodoxin (R10859, EC 1.17.7.3). Catalysed by (E)-4-hydroxy-3-methylbut-2-enyl-diphosphate synthase: A593_04480.
(7) 1-Hydroxy-2-methyl-2-butenyl 4-diphosphate <=> Isopentenyl diphosphate. 1-Hydroxy-2-methyl-2-butenyl 4-diphosphate + 2 Reduced ferredoxin + 2 H+ <=> Isopentenyl diphosphate + 2 Oxidized ferredoxin + H2O (R05884, EC 1.17.7.4). Catalysed by 4-hydroxy-3-methylbut-2-en-1-yl diphosphate reductase: ispH (A593_14465).
(8) Isopentenyl diphosphate <=> Dimethylallyl diphosphate (R01123, EC 5.3.3.2). Catalysed by isopentenyl-diphosphate Delta-isomerase: A593_06765.

[Ubiquinone biosynthesis, O2-independent, prokaryotes, chorismate (+ polyprenyl-PP) => ubiquinol (module M00989, complete in this genome)]
(1) Chorismate <=> 4-Hydroxybenzoate. Reaction R01302 (ubiC), as in step 1 of module M00117.
(2) 4-Hydroxybenzoate + all-trans-Polyprenyl diphosphate <=> 4-Hydroxy-3-polyprenylbenzoate. Reaction R05000 (ubiA), as in step 2 of module M00117.
(3) 4-Hydroxy-3-polyprenylbenzoate <=> 2-Polyprenylphenol. Reaction R04985 (A593_11795, A593_03365, A593_05675), as in step 3 of module M00117.
(4) 2-Polyprenylphenol <=> 2-Polyprenyl-6-hydroxyphenol. 2-Polyprenylphenol + Prephenate + Acceptor <=> 2-Polyprenyl-6-hydroxyphenol + Phenylpyruvate + CO2 + Reduced acceptor (R13439, EC 1.97.1.15). Catalysed by 2-(all-trans-polyprenyl)phenol 6-hydroxylase (prephenate) UbiU: A593_08025; 2-(all-trans-polyprenyl)phenol 6-hydroxylase (prephenate) UbiV: A593_08030.
(5) 2-Polyprenyl-6-hydroxyphenol <=> 2-Polyprenyl-6-methoxyphenol. Reaction R08769 (A593_03065), as in step 5 of module M00117.
(6) 2-Polyprenyl-6-methoxyphenol <=> 2-Methoxy-6-all-trans-polyprenyl-1,4-benzoquinol. 2-Polyprenyl-6-methoxyphenol + Prephenate + Acceptor <=> 2-Methoxy-6-all-trans-polyprenyl-1,4-benzoquinol + Phenylpyruvate + CO2 + Reduced acceptor (R13440, EC 1.97.1.15). Catalysed by 2-(all-trans-polyprenyl)phenol 6-hydroxylase (prephenate) UbiU: A593_08025; 2-(all-trans-polyprenyl)phenol 6-hydroxylase (prephenate) UbiV: A593_08030.
(7) 2-Methoxy-6-all-trans-polyprenyl-1,4-benzoquinol <=> 5-Methoxy-2-methyl-3-(all-trans-polyprenyl)benzene-1,4-diol. Reaction R09737 (ubiE), as in step 7 of module M00117.
(8) 5-Methoxy-2-methyl-3-(all-trans-polyprenyl)benzene-1,4-diol <=> 3-Demethylubiquinol. 5-Methoxy-2-methyl-3-(all-trans-polyprenyl)benzene-1,4-diol + Prephenate + Acceptor <=> 3-Demethylubiquinol + Phenylpyruvate + CO2 + Reduced acceptor (R13441, EC 1.97.1.15). Catalysed by 2-(all-trans-polyprenyl)phenol 6-hydroxylase (prephenate) UbiU: A593_08025; 2-(all-trans-polyprenyl)phenol 6-hydroxylase (prephenate) UbiV: A593_08030.
(9) 3-Demethylubiquinol <=> Ubiquinol. Reaction R12657 (A593_03065), as in step 9 of module M00117.

[Shikimate pathway, phosphoenolpyruvate + erythrose-4P => chorismate (module M00022, complete in this genome)]
(1) Phosphoenolpyruvate + D-Erythrose 4-phosphate <=> 2-Dehydro-3-deoxy-D-arabino-heptonate 7-phosphate. Phosphoenolpyruvate + D-Erythrose 4-phosphate + H2O <=> 2-Dehydro-3-deoxy-D-arabino-heptonate 7-phosphate + Orthophosphate (R01826, EC 2.5.1.54). Catalysed by 3-deoxy-7-phosphoheptulonate synthase: A593_00380, A593_04825, A593_18280.
(2) 2-Dehydro-3-deoxy-D-arabino-heptonate 7-phosphate <=> 3-Dehydroquinate. 2-Dehydro-3-deoxy-D-arabino-heptonate 7-phosphate <=> 3-Dehydroquinate + Orthophosphate (R03083, EC 4.2.3.4). Catalysed by 3-dehydroquinate synthase: aroB (A593_08995).
(3) 3-Dehydroquinate <=> 3-Dehydroshikimate. 3-Dehydroquinate <=> 3-Dehydroshikimate + H2O (R03084, EC 4.2.1.10). Catalysed by 3-dehydroquinate dehydratase I: A593_14765; 3-dehydroquinate dehydratase II: A593_08510.
(4) 3-Dehydroshikimate <=> Shikimate. Shikimate + NADP+ <=> 3-Dehydroshikimate + NADPH + H+ (R02413, EC 1.1.1.25). Catalysed by shikimate dehydrogenase: A593_08595.
(5) Shikimate <=> Shikimate 3-phosphate. ATP + Shikimate <=> ADP + Shikimate 3-phosphate (R02412, EC 2.7.1.71). Catalysed by shikimate kinase: aroK (A593_09000), A593_16040.
(6) Shikimate 3-phosphate <=> 5-O-(1-Carboxyvinyl)-3-phosphoshikimate. Phosphoenolpyruvate + Shikimate 3-phosphate <=> Orthophosphate + 5-O-(1-Carboxyvinyl)-3-phosphoshikimate (R03460, EC 2.5.1.19). Catalysed by 3-phosphoshikimate 1-carboxyvinyltransferase: A593_19200.
(7) 5-O-(1-Carboxyvinyl)-3-phosphoshikimate <=> Chorismate. 5-O-(1-Carboxyvinyl)-3-phosphoshikimate <=> Chorismate + Orthophosphate (R01714, EC 4.2.3.5). Catalysed by chorismate synthase: A593_03480.

[Tryptophan biosynthesis, chorismate => tryptophan (module M00023, complete in this genome)]
(1) Chorismate <=> Anthranilate. Chorismate + Ammonia <=> Anthranilate + Pyruvate + H2O (R00985, EC 4.1.3.27). Catalysed by anthranilate synthase component I: A593_21035; anthranilate synthase/phosphoribosyltransferase: A593_21030. Alternatively: Chorismate + L-Glutamine <=> Anthranilate + Pyruvate + L-Glutamate (R00986, EC 4.1.3.27). Catalysed by anthranilate synthase component I: A593_21035; anthranilate synthase/phosphoribosyltransferase: A593_21030.
(2) Anthranilate <=> N-(5-Phospho-D-ribosyl)anthranilate. N-(5-Phospho-D-ribosyl)anthranilate + Diphosphate <=> Anthranilate + 5-Phospho-alpha-D-ribose 1-diphosphate (R01073, EC 2.4.2.18). Catalysed by anthranilate synthase/phosphoribosyltransferase: A593_21030.
(3) N-(5-Phospho-D-ribosyl)anthranilate <=> 1-(2-Carboxyphenylamino)-1-deoxy-D-ribulose 5-phosphate (R03509, EC 5.3.1.24). Catalysed by indole-3-glycerol phosphate synthase / phosphoribosylanthranilate isomerase: A593_21025.
(4) 1-(2-Carboxyphenylamino)-1-deoxy-D-ribulose 5-phosphate <=> Indoleglycerol phosphate. 1-(2-Carboxyphenylamino)-1-deoxy-D-ribulose 5-phosphate <=> Indoleglycerol phosphate + CO2 + H2O (R03508, EC 4.1.1.48). Catalysed by indole-3-glycerol phosphate synthase / phosphoribosylanthranilate isomerase: A593_21025.
(5) Indoleglycerol phosphate <=> L-Tryptophan. L-Serine + Indoleglycerol phosphate <=> L-Tryptophan + D-Glyceraldehyde 3-phosphate + H2O (R02722, EC 4.2.1.20). Catalysed by tryptophan synthase alpha chain: A593_21015; tryptophan synthase beta chain: A593_21020.

[Glyoxylate cycle (module M00012, complete in this genome)]
(1) Acetyl-CoA + Oxaloacetate <=> Citrate. Citrate + CoA <=> Acetyl-CoA + H2O + Oxaloacetate (R00351, EC 2.3.3.1). Catalysed by citrate synthase: gltA (A593_16840), gltA (A593_18125).
(2) Citrate <=> cis-Aconitate. Citrate <=> cis-Aconitate + H2O (R01325, EC 4.2.1.3). Catalysed by aconitate hydratase: A593_14495, A593_21105; aconitate hydratase 2 / 2-methylisocitrate dehydratase: A593_15030.
(3) cis-Aconitate <=> Isocitrate. Isocitrate <=> cis-Aconitate + H2O (R01900, EC 4.2.1.3). Catalysed by aconitate hydratase: A593_14495, A593_21105; aconitate hydratase 2 / 2-methylisocitrate dehydratase: A593_15030.
(4) Isocitrate <=> Glyoxylate. Isocitrate <=> Succinate + Glyoxylate (R00479, EC 4.1.3.1). Catalysed by isocitrate/methylisocitrate lyase: A593_12070.
(5) Acetyl-CoA + Glyoxylate <=> (S)-Malate. (S)-Malate + CoA <=> Acetyl-CoA + H2O + Glyoxylate (R00472, EC 2.3.3.9). Catalysed by malate synthase: A593_12065.
(6) (S)-Malate <=> Oxaloacetate. (S)-Malate + NAD+ <=> Oxaloacetate + NADH + H+ (R00342, EC 1.1.1.37). Catalysed by malate dehydrogenase: A593_08410.

[Pantothenate biosynthesis, valine/L-aspartate => pantothenate (module M00119, complete in this genome)]
(1) L-Valine <=> 3-Methyl-2-oxobutanoic acid. Reaction R01214 (A593_11450), as in step 5 of module M00019.
(2) 3-Methyl-2-oxobutanoic acid <=> 2-Dehydropantoate. 5,10-Methylenetetrahydrofolate + 3-Methyl-2-oxobutanoic acid + H2O <=> Tetrahydrofolate + 2-Dehydropantoate (R01226, EC 2.1.2.11). Catalysed by 3-methyl-2-oxobutanoate hydroxymethyltransferase: panB (A593_15115).
(3) 2-Dehydropantoate <=> (R)-Pantoate. (R)-Pantoate + NADP+ <=> 2-Dehydropantoate + NADPH + H+ (R02472, EC 1.1.1.169). Catalysed by 2-dehydropantoate 2-reductase: A593_16275, A593_21780.
(4) New starting compound: L-Aspartate <=> beta-Alanine. L-Aspartate <=> beta-Alanine + CO2 (R00489, EC 4.1.1.11). Catalysed by aspartate 1-decarboxylase: A593_15105.
(5) (R)-Pantoate + beta-Alanine <=> Pantothenate. ATP + (R)-Pantoate + beta-Alanine <=> AMP + Diphosphate + Pantothenate (R02473, EC 6.3.2.1). Catalysed by pantoate--beta-alanine ligase: panC (A593_15110).

[Leucine biosynthesis, 2-oxoisovalerate => 2-oxoisocaproate (module M00432, complete in this genome)]
(1) 3-Methyl-2-oxobutanoic acid + Acetyl-CoA <=> alpha-Isopropylmalate. alpha-Isopropylmalate + CoA <=> Acetyl-CoA + 3-Methyl-2-oxobutanoic acid + H2O (R01213, EC 2.3.3.13). Catalysed by 2-isopropylmalate synthase: A593_05260, A593_14800.
(2) alpha-Isopropylmalate <=> (2R,3S)-3-Isopropylmalate. alpha-Isopropylmalate <=> 2-Isopropylmaleate + H2O (R03968, EC 4.2.1.33). Catalysed by 3-isopropylmalate/(R)-2-methylmalate dehydratase large subunit: A593_14790; 3-isopropylmalate/(R)-2-methylmalate dehydratase small subunit: leuD (A593_14785). Then: (2R,3S)-3-Isopropylmalate <=> 2-Isopropylmaleate + H2O (R04001, EC 4.2.1.33). Catalysed by 3-isopropylmalate/(R)-2-methylmalate dehydratase large subunit: A593_14790; 3-isopropylmalate/(R)-2-methylmalate dehydratase small subunit: leuD.
(3) (2R,3S)-3-Isopropylmalate => 4-Methyl-2-oxopentanoate. (2R,3S)-3-Isopropylmalate + NAD+ <=> (2S)-2-Isopropyl-3-oxosuccinate + NADH + H+ (R04426, EC 1.1.1.85). Catalysed by 3-isopropylmalate dehydrogenase: A593_14795. Then: 4-Methyl-2-oxopentanoate + CO2 <=> (2S)-2-Isopropyl-3-oxosuccinate (R01652). Non-enzymatic.

[Phenylalanine biosynthesis, chorismate => phenylpyruvate => phenylalanine (module M00024, complete in this genome)]
(1) Chorismate <=> Prephenate (R01715, EC 5.4.99.5). Catalysed by chorismate mutase / prephenate dehydratase: pheA (A593_04810); chorismate mutase / prephenate dehydrogenase: tyrA (A593_04820).
(2) Prephenate <=> Phenylpyruvate. Prephenate <=> Phenylpyruvate + H2O + CO2 (R01373, EC 4.2.1.51, 4.2.1.91). Catalysed by cyclohexadienyl dehydratase: A593_05085; chorismate mutase / prephenate dehydratase: pheA.
(3) Phenylpyruvate <=> L-Phenylalanine. L-Phenylalanine + 2-Oxoglutarate <=> Phenylpyruvate + L-Glutamate (R00694, EC 2.6.1.1, 2.6.1.57, 2.6.1.9). Catalysed by aspartate aminotransferase: A593_20480; aspartate aminotransferase: A593_19295; histidinol-phosphate aminotransferase: A593_02235; aromatic-amino-acid transaminase: A593_12285, A593_21660.

[Cysteine biosynthesis, serine => cysteine (module M00021, complete in this genome)]
(1) L-Serine <=> O-Acetyl-L-serine. L-Serine + Acetyl-CoA <=> O-Acetyl-L-serine + CoA (R00586, EC 2.3.1.30). Catalysed by serine O-acetyltransferase: A593_01920, cysE (A593_09970).
(2) O-Acetyl-L-serine + Hydrogen sulfide <=> L-Cysteine. O-Acetyl-L-serine + Hydrogen sulfide <=> L-Cysteine + Acetate (R00897, EC 2.5.1.47). Catalysed by cysteine synthase: A593_04060, A593_16435.

[C10-C20 isoprenoid biosynthesis, bacteria (module M00364, complete in this genome)]
(1) Dimethylallyl diphosphate + Isopentenyl diphosphate <=> Geranyl diphosphate. Dimethylallyl diphosphate + Isopentenyl diphosphate <=> Diphosphate + Geranyl diphosphate (R01658, EC 2.5.1.1). Catalysed by farnesyl diphosphate synthase: A593_16250.
(2) Geranyl diphosphate + Isopentenyl diphosphate <=> trans,trans-Farnesyl diphosphate. Geranyl diphosphate + Isopentenyl diphosphate <=> Diphosphate + trans,trans-Farnesyl diphosphate (R02003, EC 2.5.1.10). Catalysed by farnesyl diphosphate synthase: A593_16250.
(3) trans,trans-Farnesyl diphosphate + Isopentenyl diphosphate <=> Geranylgeranyl diphosphate. Reaction R02061. No gene is listed for this step.

[Heme biosynthesis, plants and bacteria, glutamate => heme (module M00121, partly present)]
(1) L-Glutamate <=> L-Glutamyl-tRNA(Glu). tRNA(Glu) + L-Glutamate + ATP <=> L-Glutamyl-tRNA(Glu) + Diphosphate + AMP (R05578, EC 6.1.1.17). Catalysed by glutamyl-tRNA synthetase: gltX (A593_04005).
(2) L-Glutamyl-tRNA(Glu) <=> (S)-4-Amino-5-oxopentanoate. L-Glutamyl-tRNA(Glu) + NADPH + H+ <=> (S)-4-Amino-5-oxopentanoate + tRNA(Glu) + NADP+ (R04109, EC 1.2.1.70). Catalysed by glutamyl-tRNA reductase: hemA (A593_00750).
(3) (S)-4-Amino-5-oxopentanoate <=> 5-Aminolevulinate. 5-Aminolevulinate <=> (S)-4-Amino-5-oxopentanoate (R02272, EC 5.4.3.8). Catalysed by glutamate-1-semialdehyde 2,1-aminomutase: A593_15260.
(4) 5-Aminolevulinate <=> Porphobilinogen. Reaction R00036. No gene is listed for this step.
(5) Porphobilinogen <=> Hydroxymethylbilane. 4 Porphobilinogen + H2O <=> Hydroxymethylbilane + 4 Ammonia (R00084, EC 2.5.1.61). Catalysed by hydroxymethylbilane synthase: hemC (A593_11630).
(6) Hydroxymethylbilane <=> Uroporphyrinogen III. Hydroxymethylbilane <=> Uroporphyrinogen III + H2O (R03165, EC 4.2.1.75). Catalysed by uroporphyrinogen-III synthase: hemD (A593_11625).
(7) Uroporphyrinogen III <=> Coproporphyrinogen III. Uroporphyrinogen III <=> Coproporphyrinogen III + 4 CO2 (R03197, EC 4.1.1.37). Catalysed by uroporphyrinogen decarboxylase: hemE (A593_11985).
(8) Coproporphyrinogen III <=> Protoporphyrinogen IX. Coproporphyrinogen III + Oxygen <=> Protoporphyrinogen IX + 2 CO2 + 2 H2O (R03220, EC 1.3.3.3). Catalysed by coproporphyrinogen III oxidase: A593_04155. Alternatively: Coproporphyrinogen III + 2 S-Adenosyl-L-methionine <=> Protoporphyrinogen IX + 2 CO2 + 2 L-Methionine + 2 5'-Deoxyadenosine (R06895, EC 1.3.98.3). Catalysed by oxygen-independent coproporphyrinogen III oxidase: A593_10985.
(9) Protoporphyrinogen IX <=> Protoporphyrin. Protoporphyrinogen IX + 3 Quinone <=> Protoporphyrin + 3 Hydroquinone (R09489, EC 1.3.5.3). Catalysed by menaquinone-dependent protoporphyrinogen oxidase: hemG (A593_11830).
(10) Protoporphyrin <=> Heme. Protoporphyrin + Fe2+ <=> Heme + 2 H+ (R00310, EC 4.98.1.1). Catalysed by protoporphyrin/coproporphyrin ferrochelatase: A593_16680.

[Lysine biosynthesis, DAP aminotransferase pathway, aspartate => lysine (module M00527, partly present)]
(1) L-Aspartate <=> 4-Phospho-L-aspartate. ATP + L-Aspartate <=> ADP + 4-Phospho-L-aspartate (R00480, EC 2.7.2.4). Catalysed by aspartate kinase: A593_12160; bifunctional aspartokinase / homoserine dehydrogenase 1: thrA (A593_14360); bifunctional aspartokinase / homoserine dehydrogenase 2: metL (A593_11305).
(2) 4-Phospho-L-aspartate <=> L-Aspartate 4-semialdehyde. L-Aspartate 4-semialdehyde + Orthophosphate + NADP+ <=> 4-Phospho-L-aspartate + NADPH + H+ (R02291, EC 1.2.1.11). Catalysed by aspartate-semialdehyde dehydrogenase: A593_09200, A593_23660.
